Fatty acid oxidation in Cutibacterium acnes HL074PA1
Subsystem of AGORA2 Cutibacterium acnes HL074PA1, a genome-scale metabolic model of Cutibacterium acnes HL074PA1, version 2.01. It holds 3 reactions and 4 genes.

reaction | equation | compartment | EC | gene rule | PMID
O-Acylcarnitine acylhydrolase | Water + O-Acylcarnitine <=> R total + L-Carnitine + proton | cytosol | - | WP_002518421.1 | -
Acetyl Coenzyme A Acp Transacylase | acyl carrier protein + Acetyl-CoA <=> Acetyl-ACP + Coenzyme A | cytosol | 2.3.1.38 | HMPREF9574_RS05515 and HMPREF9574_RS05505 | -
Malonyl Coenzyme A-Acp Transacylase | acyl carrier protein + Malonyl-CoA <=> Coenzyme A + Malonyl-[acyl-carrier protein] | cytosol | 2.3.1.85 | HMPREF9574_RS05500 | -

Genes: WP_002518421.1, HMPREF9574_RS05515, HMPREF9574_RS05505, HMPREF9574_RS05500